One subsystem of AGORA2 Dorea longicatena DSM 13814, a genome-scale metabolic model of Dorea longicatena DSM 13814, version 2.01: 13 reactions and 20 genes.

reaction | equation | compartment | EC | gene rule | PMID
4-amino-5-hydroxymethyl-2-methylpyrimidine synthetase | 5-amino-1-(5-phospho-D-ribosyl)imidazole + H2O -> 4-Amino-5-hydroxymethyl-2-methylpyrimidine + glycolaldehyde + 0.5 O2 + phosphate | cytosol | - | 411462.6.peg.765 | -
hydroxymethylpyrimidine kinase (ATP) | 4-Amino-5-hydroxymethyl-2-methylpyrimidine + ATP -> 4-Amino-2-methyl-5-phosphomethylpyrimidine + ADP + H+ | cytosol | 2.7.1.49 | 411462.6.peg.1648 | -
phosphomethylpyrimidine kinase | 4-Amino-2-methyl-5-phosphomethylpyrimidine + ATP -> 2-Methyl-4-amino-5-hydroxymethylpyrimidine diphosphate + ADP | cytosol | 2.7.4.7 | 411462.6.1648_18.peg | -
thiamine-phosphate diphosphorylase | 2-Methyl-4-amino-5-hydroxymethylpyrimidine diphosphate + 4-Methyl-5-(2-phosphoethyl)-thiazole + H+ -> Diphosphate + Thiamin monophosphate | cytosol | 2.5.1.3 | 411462.6.peg.1647 or 411462.6.peg.367 | -
thiamine-phosphate kinase | ATP + Thiamin monophosphate -> ADP + Thiamine diphosphate | cytosol | 2.7.4.16 | 411462.6.peg.2515 | -
Thiamine-phosphate diphosphorylase | 2-Methyl-4-amino-5-hydroxymethylpyrimidine diphosphate + 4-Methyl-5-[2-(phosphonooxy)ethyl]-1,3-thiazole-2-carboxylate + 2 H+ <-> CO2 + Diphosphate + Thiamin monophosphate | cytosol | - | 411462.6.1647_5.peg | -
4-amino-2-methyl-5-phosphomethylpyrimidine synthetase | 5-amino-1-(5-phospho-D-ribosyl)imidazole + H2O + NAD+ -> 4-Amino-2-methyl-5-phosphomethylpyrimidine + 2 Formate + 3 H+ + NADH | cytosol | - | 411462.6.peg.765 | -
4-amino-2-methyl-5-phosphomethylpyrimidine synthetase | 5-amino-1-(5-phospho-D-ribosyl)imidazole + S-Adenosyl-L-methionine -> 4-Amino-2-methyl-5-phosphomethylpyrimidine + carbon monoxide + 5-Deoxyadenosine + Formate + 2 H+ + L-methionine | cytosol | - | 411462.6.765_16.peg | -
hydroxyethylthiazole kinase | 4-Methyl-5-(2-hydroxyethyl)-thiazole + ATP -> 4-Methyl-5-(2-phosphoethyl)-thiazole + ADP + H+ | cytosol | 2.7.1.50 | 411462.6.peg.1646 | -
tRNA uracil 4-sulfurtransferase | Adenylyl-[ThiS protein] + S-sulfanylcysteine-[IscS protein] + NADPH <-> AMP + HS-[IscS protein] + NADP+ + Thiocarboxy-[ThiS protein] | cytosol | - | 411462.6.2350_21.peg | -
Thiazole synthase | 1-deoxy-D-xylulose 5-phosphate + Iminoglycine + Thiocarboxy-[ThiS protein] <-> 2-[(2R,5Z)-2-Carboxy-4-methylthiazol-5(2H)-ylidene]ethyl phosphate + 2 H2O + H+ + [ThiS protein] | cytosol | - | 411462.6.369.peg | -
thiazole phosphate synthesis | ATP + L-cysteine + 1-deoxy-D-xylulose 5-phosphate + L-tyrosine -> 4-Hydroxy-benzyl alcohol + 4-Methyl-5-(2-phosphoethyl)-thiazole + L-alanine + AMP + CO2 + H2O + H+ + Diphosphate | cytosol | - | (411462.6.peg.1218 and 411462.6.peg.368 and 411462.6.peg.369 and 411462.6.peg.370 and 411462.6.peg.371) or (411462.6.peg.1442 and 411462.6.peg.368 and 411462.6.peg.369 and 411462.6.peg.370 and 411462.6.peg.371) or (411462.6.peg.2351 and 411462.6.peg.368 and 411462.6.peg.369 and 411462.6.peg.370 and 411462.6.peg.371) or (411462.6.peg.2428 and 411462.6.peg.368 and 411462.6.peg.369 and 411462.6.peg.370 and 411462.6.peg.371) | -
Thiamin Pyrophosphokinase (Ec 2.7.6.2) | ATP + Thiamin -> AMP + H+ + Thiamine diphosphate | cytosol | 2.7.6.2 | 411462.6.peg.1616 | -

Genes: 411462.6.peg.765, 411462.6.765_16.peg, 411462.6.369.peg, 411462.6.peg.1646, 411462.6.peg.1648, 411462.6.1648_18.peg, 411462.6.2350_21.peg, 411462.6.peg.1218, 411462.6.peg.368, 411462.6.peg.369, 411462.6.peg.370, 411462.6.peg.371, 411462.6.peg.1442, 411462.6.peg.2351, 411462.6.peg.2428, 411462.6.peg.1616, 411462.6.peg.2515, 411462.6.peg.1647, 411462.6.peg.367, 411462.6.1647_5.peg

Subsystem: Thiamine metabolism